A KEGG organism pathway
Organism: Colwellia sp. MT41 (Prokaryotes > Bacteria > other Gammaproteobacteria > Colwellia)
Projected from a reference pathway through KEGG orthologs, so not all of it need apply to this organism.

Reaction sequence 1 (genes listed for only part of it)
(1) Glycine => L-Serine. 5,10-Methylenetetrahydrofolate + Glycine + H2O <=> Tetrahydrofolate + L-Serine (R00945, EC 2.1.2.1). Catalysed by glycine hydroxymethyltransferase: glyA (CMT41_02860).
(2) L-Serine => Hydroxypyruvate. L-Serine + Glyoxylate <=> Hydroxypyruvate + Glycine (R00588, EC 2.6.1.45). Catalysed by alanine-glyoxylate transaminase / serine-glyoxylate transaminase / serine-pyruvate transaminase: CMT41_10220, CMT41_17590.
(3) Hydroxypyruvate => D-Glycerate. D-Glycerate + NAD+ <=> Hydroxypyruvate + NADH + H+ (R01388, EC 1.1.1.29). Catalysed by glycerate dehydrogenase: CMT41_14730.
(4) D-Glycerate => 2-Phospho-D-glycerate. Reaction R08572. No gene is listed for this step.
(5) 2-Phospho-D-glycerate <=> Phosphoenolpyruvate. 2-Phospho-D-glycerate <=> Phosphoenolpyruvate + H2O (R00658, EC 4.2.1.11). Catalysed by enolase 1/2/3: eno (CMT41_13995).
(6) Phosphoenolpyruvate => Oxaloacetate. Reaction R00345. No gene is listed for this step.
(7) Oxaloacetate => (S)-Malate. (S)-Malate + NAD+ <=> Oxaloacetate + NADH + H+ (R00342, EC 1.1.1.37). Catalysed by malate dehydrogenase: CMT41_15765.
(8) (S)-Malate => L-Malyl-CoA. Reaction R01256. No gene is listed for this step.
(9) L-Malyl-CoA => Glyoxylate. Reaction R00473. No gene is listed for this step.
(10) Glyoxylate => Glycine. Reaction R00588 (CMT41_10220, CMT41_17590), as in step 2 of reaction sequence 1.

Reaction sequence 2 (genes listed for only part of it)
(1) Formaldehyde => Glycerone. Reaction R01440. No gene is listed for this step.
(2) Glycerone => Glycerone phosphate. Reaction R01011. No gene is listed for this step.
(3) Glycerone phosphate <=> D-Fructose 1,6-bisphosphate. D-Fructose 1,6-bisphosphate <=> Glycerone phosphate + D-Glyceraldehyde 3-phosphate (R01068, EC 4.1.2.13). Catalysed by fructose-bisphosphate aldolase, class II: CMT41_13500.
(4) D-Fructose 1,6-bisphosphate => D-Fructose 6-phosphate. D-Fructose 1,6-bisphosphate + H2O <=> D-Fructose 6-phosphate + Orthophosphate (R00762, EC 3.1.3.11). Catalysed by fructose-1,6-bisphosphatase I: CMT41_16225.

Further reactions
(2R)-3-Sulfolactate => 3-Sulfopyruvate. (2R)-3-Sulfolactate + NAD+ <=> 3-Sulfopyruvate + NADH + H+ (R07136, EC 1.1.1.37). Catalysed by malate dehydrogenase: CMT41_15765.
L-Serine => 5,10-Methylenetetrahydromethanopterin. L-Serine + 5,6,7,8-Tetrahydromethanopterin <=> 5,10-Methylenetetrahydromethanopterin + Glycine + H2O (R09099, EC 2.1.2.1). Catalysed by glycine hydroxymethyltransferase: glyA.
S-(Hydroxymethyl)glutathione => S-Formylglutathione. S-(Hydroxymethyl)glutathione + NAD+ <=> S-Formylglutathione + NADH + H+ (R06983, EC 1.1.1.284). Catalysed by S-(hydroxymethyl)glutathione dehydrogenase / alcohol dehydrogenase: CMT41_01315.
S-Formylglutathione => Formate. S-Formylglutathione + H2O <=> Formate + Glutathione (R00527, EC 3.1.2.12). Catalysed by S-formylglutathione hydrolase: CMT41_01320.
Methylamine => N-Methyl-L-glutamate. Methylamine + L-Glutamate <=> Ammonia + N-Methyl-L-glutamate (R01586, EC 2.1.1.21). Catalysed by methylamine---glutamate N-methyltransferase subunit C: CMT41_05380.

Name of this pathway: Methane metabolism - Colwellia sp. MT41
KEGG pathway com00680
Class: Metabolism > Energy metabolism

Modules complete in this genome
Serine biosynthesis, glycerate-3P => serine (M00020)
